One subsystem of AGORA2 Escherichia coli KTE129, a genome-scale metabolic model of Escherichia coli KTE129, version 2.01: 26 reactions and 28 genes.

1. Amylomaltase (maltotriose), EC 2.4.1.25
   Maltose + maltotriose → D-glucose + Maltotetraose  (cytosol)
   Genes: WIS_RS06835

2. beta-glucosidase (methyl-alpha-D-glucoside), EC 3.2.1.21
   H2O + alpha-Methyl-D-glucoside ⇌ D-glucose + methanol  (cytosol)
   Genes: WP_000871488.1

3. beta-glucosidase, EC 3.2.1.21
   H2O + beta-Methylglucoside ⇌ D-glucose + methanol  (cytosol)
   Genes: WP_000871488.1

4. Maltose phosphorylase, EC 2.4.1.8
   Maltose + phosphate ⇌ beta D-Glucose 1-phosphate + D-glucose  (cytosol)
   Genes: WIS_RS18030 and WIS_RS18030

5. alpha,alpha-Trehalose:orthophosphate beta-D-glucosyltransferase, EC 2.4.1.64
   phosphate + Trehalose ⇌ beta D-Glucose 1-phosphate + D-glucose  (cytosol)
   Genes: WIS_RS18030 and WIS_RS18030

6. Sucrose:sucrose 1F-beta-D-fructosyltransferase
   2 Sucrose ⇌ 1F-beta-D-Fructosylsucrose + D-glucose  (cytosol)
   Genes: WP_001538521.1 or WIS_RS19755

7. Amylomaltase (maltotetraose), EC 2.4.1.25
   Maltose + Maltotetraose → D-glucose + maltopentaose  (cytosol)
   Genes: WIS_RS06835

8. Amylomaltase (maltopentaose), EC 2.4.1.25
   Maltose + maltopentaose → D-glucose + Maltohexaose  (cytosol)
   Genes: WIS_RS06835

9. Amylomaltase (maltohexaose), EC 2.4.1.25
   Maltose + Maltohexaose → D-glucose + maltoheptaose  (cytosol)
   Genes: WIS_RS06835

10. Maltodextrin phosphorylase (maltoheptaose), EC 2.4.1.1
   maltoheptaose + phosphate ⇌ D-Glucose 1-phosphate + Maltohexaose  (cytosol)
   Genes: WP_000081882.1 or WIS_RS06830

11. 3 phospho D glyceroyl phosphate alpha D glucose 1 phosphate 6 phosphotransferase
   3-Phospho-D-glyceroyl phosphate + D-Glucose 1-phosphate → 3-Phospho-D-glycerate + Alpha-D-Glucose 1,6-bisphosphate  (cytosol)
   Genes: WIS_RS03925

12. D Glucose 1 phosphate D glucose 1 phosphate 6 phosphotransferase irreversible
   2 D-Glucose 1-phosphate + H+ → Alpha-D-Glucose 1,6-bisphosphate + D-glucose  (cytosol)
   Genes: WP_001297976.1

13. Maltodextrin phosphorylase (maltopentaose), EC 2.4.1.1
   maltopentaose + phosphate ⇌ D-Glucose 1-phosphate + Maltotetraose  (cytosol)
   Genes: WIS_RS06830 or WP_000081882.1

14. Maltodextrin phosphorylase (maltohexaose), EC 2.4.1.1
   Maltohexaose + phosphate ⇌ D-Glucose 1-phosphate + maltopentaose  (cytosol)
   Genes: WIS_RS06830 or WP_000081882.1

15. 1,4-beta-D-Glucan glucohydrolase, EC 3.2.1.21
   cellobiose + H2O → 2 D-glucose  (cytosol)
   Genes: WP_000871488.1

16. beta-glucoside kinase, cellobiose kinase
   ATP + cellobiose → 6-Phospho-beta-D-glucosyl-(1,4)-D-glucose + ADP + H+  (cytosol)
   Genes: WIS_RS19005 or WP_001116602.1

17. glycogen synthase (ADPGlc), EC 2.4.1.21
   ADP alpha-D-glucoside(2-) → ADP + Glycogen + H+  (cytosol)
   Genes: WIS_RS06735

18. glycogen phosphorylase
   Glycogen + phosphate → D-Glucose 1-phosphate  (cytosol)
   Genes: (WP_000081882.1 or WIS_RS06830) or (WIS_RS06740 or WP_001539973.1)

19. Alpha-Glucosidase, EC 3.2.1.20
   H2O + Maltose → 2 D-glucose  (cytosol)
   Genes: (WP_001539768.1 or WP_001540274.1) or WIS_RS22350

20. maltose-6-phosphate hydrolase, EC 3.2.1.122
   H2O + Maltose 6-phosphate → D-Glucose 6-phosphate + D-glucose  (cytosol)

21. alpha,alpha-trehalose-phosphate synthase (UDP-forming), EC 2.4.1.15
   D-Glucose 6-phosphate + UDPglucose → H+ + alpha,alpha-Trehalose 6-phosphate + UDP  (cytosol)
   Genes: WIS_RS14750

22. trehalose-6-phosphate hydrolase, EC 3.2.1.93
   H2O + alpha,alpha-Trehalose 6-phosphate → D-Glucose 6-phosphate + D-glucose  (cytosol)
   Genes: WIS_RS02150

23. trehalose-phosphatase, EC 3.1.3.12
   H2O + alpha,alpha-Trehalose 6-phosphate → phosphate + Trehalose  (cytosol)
   Genes: WIS_RS14745

24. Alpha, Alpha-Trehalase, EC 3.2.1.28
   H2O + Trehalose → 2 D-glucose  (cytosol)
   Genes: (WP_001538641.1 or WIS_RS18610) or WIS_RS06280 or (WP_001538788.1 or WIS_RS16305)

25. maltose O-acetyltransferase, EC 2.3.1.79
   Acetyl-CoA + Maltose ⇌ Acetyl-maltose + CoA  (cytosol)
   Genes: WP_000102539.1 or WIS_RS22070

26. UDPglucose Pyrophosphohydrolase, EC 3.6.1.45, 3.6.1.8, 3.6.1.9
   H2O + UDPglucose → D-Glucose 1-phosphate + 2 H+ + UMP  (cytosol)
   Genes: WIS_RS21965

Subsystem: Starch and sucrose metabolism